165185.0 (lanl/friendlyNets): D-Glutamine and D-glutamate metabolism
Organism: uncultured Eubacterium sp.
3 reactions and 3 genes.
The model file names no subsystems; reactions are grouped by the subsystem or pathway that their identifiers have in BiGG, VMH, KEGG or MetaCyc, so a group may be only a fragment of its pathway.

1. UDP-N-acetylmuramate:L-alanine ligase (ADP-forming), EC 6.3.2.8
   UDP-MurNAc + ATP + L-Alanine -> UDP-N-acetylmuramoyl-L-alanine + ADP + Phosphate + H+  (cytosol)
   Genes: SCK02972.1

2. UDP-N-acetylmuramoyl-L-alanine:D-glutamate ligase(ADP-forming), EC 6.3.2.9
   D-Glutamate + ATP + UDP-N-acetylmuramoyl-L-alanine -> ADP + Phosphate + H+ + UDP-N-acetylmuramoyl-L-alanyl-D-glutamate  (cytosol)
   Genes: SCJ97138.1

3. glutamate racemase, EC 5.1.1.3
   L-Glutamate <-> D-Glutamate  (cytosol)
   Genes: SCJ82850.1